AGORA2 Lactobacillus buchneri ATCC 11577: Ubiquinone and other terpenoid-quinone biosynthesis
Organism: Lactobacillus buchneri ATCC 11577
5 reactions and 6 genes.
Reactions are grouped by the subsystem they have in other AGORA2 strains.

1. 1,4-dihydroxy-2-naphthoyl-CoA hydrolase
   1,4-Dihydroxy-2-naphthoyl-CoA + Water => Coenzyme A + 1,4-Dihydroxy-2-naphthoate + proton  (cytoplasm)
   Genes: 525318.3.1805.peg

2. 1,4-dihydroxy-2-naphthoate octaprenyltransferase
   1,4-Dihydroxy-2-naphthoate + all-trans-Octaprenyl diphosphate => 2-Demethylmenaquinone 8 + Carbon dioxide + proton + Diphosphate  (cytoplasm)
   Genes: 525318.3.19.peg

3. S-adenosylmethione:2-demthylmenaquinone methyltransferase (menaquinone 8)
   2-Demethylmenaquinone 8 + S-Adenosyl-L-methionine <=> S-Adenosyl-L-homocysteine + proton + Menaquinone 8  (cytoplasm)
   Genes: 525318.3.20.peg

4. 2-heptaprenyl-1,4-naphthoquinone methyltransferase (EC 2.1.1.163), EC 2.1.1.-
   S-Adenosyl-L-methionine + Demethylphylloquinone <=> S-Adenosyl-L-homocysteine + proton + phylloquinone  (cytoplasm)
   Genes: 525318.3.peg.20 or 525318.3.peg.20 or 525318.3.peg.246

5. O-succinylbenzoate-CoA synthase, EC 4.2.1.-
   2-Succinyl-6-hydroxy-2,4-cyclohexadiene-1-carboxylate => Water + o-Succinylbenzoate  (cytoplasm)
   Genes: 525318.3.541.peg